One subsystem of Path2Models BMID000000140450, a genome-scale metabolic model of Mycobacterium tuberculosis (strain KZN 1435 / MDR): 7 reactions and 26 genes.
The model assigns no subsystems; reactions are grouped by the KEGG pathway of their KEGG reaction, so a group may be only a fragment of its pathway. Arrows are two-way because the pipeline did not curate directions.

1. R07889, EC 4.2.1.17, 4.2.1.74
   H2O + OPC8-trans-2-enoyl-CoA ⇌ OPC8-3-hydroxyacyl-CoA  (intracellular)
   Genes: MetaCyc_GH8E_232_MONOMER or MetaCyc_GH8E_470_MONOMER or MetaCyc_GH8E_660_MONOMER or MetaCyc_GH8E_708_MONOMER or MetaCyc_GH8E_710_MONOMER or MetaCyc_GH8E_962_MONOMER or MetaCyc_GH8E_1184_MONOMER or MetaCyc_GH8E_1340_MONOMER or MetaCyc_GH8E_1543_MONOMER or MetaCyc_GH8E_2132_MONOMER or MetaCyc_GH8E_2595_MONOMER or MetaCyc_GH8E_2937_MONOMER or MetaCyc_GH8E_2938_MONOMER or MetaCyc_GH8E_2942_MONOMER or MetaCyc_GH8E_2943_MONOMER or MetaCyc_GH8E_3015_MONOMER or MetaCyc_GH8E_3125_MONOMER or MetaCyc_GH8E_3196_MONOMER or MetaCyc_GH8E_3546_MONOMER or MetaCyc_GH8E_3683_MONOMER or MetaCyc_GH8E_3717_MONOMER or MetaCyc_GH8E_3955_MONOMER

2. R07890, EC 1.1.1.211, 1.1.1.35
   H(+) + NADH(2-) + OPC8-3-ketoacyl-CoA ⇌ OPC8-3-hydroxyacyl-CoA + NAD(+)  (intracellular)
   Genes: MetaCyc_GH8E_484_MONOMER or MetaCyc_GH8E_2361_MONOMER

3. R07894, EC 1.1.1.211, 1.1.1.35
   H(+) + NADH(2-) + OPC6-3-ketoacyl-CoA ⇌ OPC6-3-hydroxyacyl-CoA + NAD(+)  (intracellular)
   Genes: MetaCyc_GH8E_484_MONOMER or MetaCyc_GH8E_2361_MONOMER

4. R07893, EC 4.2.1.17, 4.2.1.74
   H2O + OPC6-trans-2-enoyl-CoA ⇌ OPC6-3-hydroxyacyl-CoA  (intracellular)
   Genes: MetaCyc_GH8E_232_MONOMER or MetaCyc_GH8E_470_MONOMER or MetaCyc_GH8E_660_MONOMER or MetaCyc_GH8E_708_MONOMER or MetaCyc_GH8E_710_MONOMER or MetaCyc_GH8E_962_MONOMER or MetaCyc_GH8E_1184_MONOMER or MetaCyc_GH8E_1340_MONOMER or MetaCyc_GH8E_1543_MONOMER or MetaCyc_GH8E_2132_MONOMER or MetaCyc_GH8E_2595_MONOMER or MetaCyc_GH8E_2937_MONOMER or MetaCyc_GH8E_2938_MONOMER or MetaCyc_GH8E_2942_MONOMER or MetaCyc_GH8E_2943_MONOMER or MetaCyc_GH8E_3015_MONOMER or MetaCyc_GH8E_3125_MONOMER or MetaCyc_GH8E_3196_MONOMER or MetaCyc_GH8E_3546_MONOMER or MetaCyc_GH8E_3683_MONOMER or MetaCyc_GH8E_3717_MONOMER or MetaCyc_GH8E_3955_MONOMER

5. R07898, EC 1.1.1.211, 1.1.1.35
   H(+) + NADH(2-) + OPC4-3-ketoacyl-CoA ⇌ OPC4-3-hydroxyacyl-CoA + NAD(+)  (intracellular)
   Genes: MetaCyc_GH8E_484_MONOMER or MetaCyc_GH8E_2361_MONOMER

6. R07897, EC 4.2.1.17, 4.2.1.74
   H2O + OPC4-trans-2-enoyl-CoA ⇌ OPC4-3-hydroxyacyl-CoA  (intracellular)
   Genes: MetaCyc_GH8E_232_MONOMER or MetaCyc_GH8E_470_MONOMER or MetaCyc_GH8E_660_MONOMER or MetaCyc_GH8E_708_MONOMER or MetaCyc_GH8E_710_MONOMER or MetaCyc_GH8E_962_MONOMER or MetaCyc_GH8E_1184_MONOMER or MetaCyc_GH8E_1340_MONOMER or MetaCyc_GH8E_1543_MONOMER or MetaCyc_GH8E_2132_MONOMER or MetaCyc_GH8E_2595_MONOMER or MetaCyc_GH8E_2937_MONOMER or MetaCyc_GH8E_2938_MONOMER or MetaCyc_GH8E_2942_MONOMER or MetaCyc_GH8E_2943_MONOMER or MetaCyc_GH8E_3015_MONOMER or MetaCyc_GH8E_3125_MONOMER or MetaCyc_GH8E_3196_MONOMER or MetaCyc_GH8E_3546_MONOMER or MetaCyc_GH8E_3683_MONOMER or MetaCyc_GH8E_3717_MONOMER or MetaCyc_GH8E_3955_MONOMER

7. R07902, EC 3.1.2.20, 3.2.1.-
   H2O + jasmonoyl-CoA ⇌ H(+) + CoA + (+)-7-iso-jasmonate  (intracellular)
   Genes: MetaCyc_GH8E_1417_MONOMER or MetaCyc_GH8E_2460_MONOMER

Subsystem: alpha-Linolenic acid metabolism